One subsystem of AGORA2 Escherichia coli DEC10A, a genome-scale metabolic model of Escherichia coli DEC10A, version 2.01: 16 reactions and 29 genes.

1. N-Acetylneuraminate lyase, EC 4.1.3.3
   N-acetylneuraminate -> N-acetyl-D-mannosamine + Pyruvate  (cytosol)
   Genes: (BD17_RS20920 or WP_000224714.1) or (WP_000224714.1 or BD17_RS20920)

2. N-Acetyl-D-Mannosamine Kinase, EC 2.7.1.60
   N-acetyl-D-mannosamine + ATP -> N-acetyl-D-mannosamine 6-phosphate(2-) + ADP + H+  (cytosol)
   Genes: BD17_RS20905 or WP_000209021.1

3. N-acetylmannosamine 6-phosphate epimerase, EC 5.1.3.9
   N-acetyl-D-mannosamine 6-phosphate(2-) <-> N-acetyl-D-glucosamine 6-phosphate(2-)  (cytosol)
   Genes: BD17_RS20910

4. Phosphoacetylglucosamine Mutase, EC 5.4.2.3
   N-acetyl-D-glucosamine 6-phosphate(2-) <-> N-Acetyl-D-glucosamine 1-phosphate  (cytosol)
   Genes: WP_000090578.1 or WP_000816471.1 or BD17_RS00565

5. UDP-N-Acetylglucosamine Diphosphorylase, EC 2.7.7.23
   N-Acetyl-D-glucosamine 1-phosphate + H+ + UTP -> Diphosphate + UDP-N-acetyl-alpha-D-glucosamine(2-)  (cytosol)
   Genes: 868180.3.4857_5_4.peg

6. UDP-N-acetylglucosamine 2-epimerase, EC 5.1.3.14
   UDP-N-acetyl-alpha-D-glucosamine(2-) <-> UDP-N-acetyl-D-mannosamine  (cytosol)
   Genes: BD17_RS13905 or BD17_RS23895

7. UDP-N-acetyl-D-mannosamine oxidoreductase, EC 1.1.1.336
   H2O + 2 NAD+ + UDP-N-acetyl-D-mannosamine -> 3 H+ + 2 NADH + UDP-N-acetyl-D-mannosaminouronate  (cytosol)
   Genes: BD17_RS23890 or WP_000006625.1

8. UDP-N-acetyl-D-glucosamine 2-epimerase (Hydrolysis), EC 3.2.1.183, 5.1.3.14, 5.1.3.7
   H2O + UDP-N-acetyl-alpha-D-glucosamine(2-) <-> N-acetyl-D-mannosamine + H+ + UDP  (cytosol)
   Genes: BD17_RS13905 or BD17_RS23895

9. UDP-N-Acetylglucosamine 4-Epimerase, EC 5.1.3.7
   UDP-N-acetyl-alpha-D-glucosamine(2-) <-> UDP-N-acetyl-D-galactosamine(2-)  (cytosol)
   Genes: BD17_RS04570 or (BD17_RS04570 or WP_001375655.1 or WP_001265438.1)

10. UDP-N-acetylglucosamine acyltransferase, EC 2.3.1.129
   (R)-3-Hydroxytetradecanoyl-[acyl-carrier protein] + UDP-N-acetyl-alpha-D-glucosamine(2-) <-> acyl carrier protein + UDP-3-O-(3-hydroxytetradecanoyl)-N-acetylglucosamine  (cytosol)
   Genes: BD17_RS01605 or WP_000565966.1

11. UDP-N-acetylglucosamine 1-carboxyvinyltransferase (EC 2.5.1.7)
   Phosphoenolpyruvate + UDP-N-acetyl-alpha-D-glucosamine(2-) <-> phosphate + UDP-N-acetyl-3-O-(1-carboxyvinyl)-D-glucosamine  (cytosol)
   Genes: WP_000357259.1 or BD17_RS20765

12. N-Acetylglucosamine-6-Phosphate Deacetylase, EC 3.5.1.25
   N-acetyl-D-glucosamine 6-phosphate(2-) + H2O -> Acetate + D-Glucosamine 6-phosphate  (cytosol)
   Genes: WP_000271153.1 or WP_001324786.1 or BD17_RS04135

13. Glucosamine-6-Phosphate Deaminase, EC 3.5.99.6
   D-Glucosamine 6-phosphate + H2O -> D-Fructose 6-phosphate + Ammonium  (cytosol)
   Genes: WP_000766899.1 or BD17_RS04140 or WP_001237072.1

14. Glutamine-Fructose-6-Phosphate Transaminase, EC 2.6.1.16
   D-Fructose 6-phosphate + L-glutamine -> D-Glucosamine 6-phosphate + L-glutamate  (cytosol)
   Genes: 868180.3.4858.peg

15. UDPglucosamine 4-epimerase
   UDP-glucosamine <-> UDP-galactosamine  (cytosol)
   Genes: BD17_RS04570 or WP_001375655.1 or WP_001265438.1

16. Hexokinase (D-Glucosamine:ATP), EC 2.7.1.1, 2.7.1.8
   ATP + D-Glucosamine -> ADP + D-Glucosamine 6-phosphate + H+  (cytosol)
   Genes: WP_001208141.1 or BD17_RS14610

Genes: WP_000090578.1, WP_000816471.1, BD17_RS00565, BD17_RS20920, WP_000224714.1, WP_000271153.1, WP_001324786.1, BD17_RS04135, BD17_RS20910, BD17_RS20905, WP_000209021.1, BD17_RS04570, WP_001375655.1, WP_001265438.1, WP_000766899.1, BD17_RS04140, WP_001237072.1, 868180.3.4858.peg, WP_001208141.1, BD17_RS14610, BD17_RS23890, WP_000006625.1, BD17_RS13905, BD17_RS23895, BD17_RS01605, WP_000565966.1, WP_000357259.1, BD17_RS20765, 868180.3.4857_5_4.peg

Subsystem: Aminosugar metabolism